Murein Biosynthesis in an organism or community that the file does not name
Subsystem of C3R17 (sirno/niche_expansion_data), a genome-scale metabolic model of an organism or community that the file does not name. It holds 12 reactions and 6 genes.
The model file names no subsystems; reactions are grouped by the subsystem or pathway that their identifiers have in BiGG, VMH, KEGG or MetaCyc, so a group may be only a fragment of its pathway.

- N-Acetyl-D-mannosamine + H2O + Phosphoenolpyruvate -> N-Acetylneuraminate + Phosphate in the cytosol. N-Acetylneuraminate pyruvate-lyase (EC 2.5.1.56), encoded by SEED_fig_6666666_289152_peg_1206.
- H2O + Two linked disacharide pentapeptide and tripeptide murein units (uncrosslinked, middle of chain) -> D-Alanine + Two linked disacharide tetrapeptide and tripeptide murein units (uncrosslinked, middle of chain) in the periplasm. Murein D,D-carboxypeptidase (murein5p3p) (periplasm) (EC 3.4.16.4), encoded by SEED_fig_6666666_289152_peg_1995.
- 2 Undecaprenyl-diphospho-N-acetylmuramoyl-(N-acetylglucosamine)-L-ala-D-glu-meso-2,6-diaminopimeloyl-D-ala-D-ala [cytosol] -> 2 H+ [cytosol] + 2 Undecaprenyl diphosphate [cytosol] + Two linked disacharide pentapeptide murein units (uncrosslinked, middle of chain) [periplasm]. Murein polymerizing transglycosylase, encoded by SEED_fig_6666666_289152_peg_1141 or SEED_fig_6666666_289152_peg_1452 or SEED_fig_6666666_289152_peg_3658.
- Two linked disacharide pentapeptide murein units (uncrosslinked, middle of chain) -> D-Alanine + Two disacharide linked murein units, pentapeptide crosslinked tetrapeptide (A2pm->D-ala) (middle of chain) in the periplasm. Murein crosslinking transpeptidase 1A:(A2pm->D-ala) (periplasm), encoded by SEED_fig_6666666_289152_peg_1743.
- H2O + Two disacharide linked murein units, pentapeptide crosslinked tetrapeptide (A2pm->D-ala) (middle of chain) -> D-Alanine + Two disacharide linked murein units, tetrapeptide corsslinked tetrapeptide (A2pm->D-ala) (middle of chain) in the periplasm. Murein D,D-carboxypeptidase (murein5px4p) (periplasm) (EC 3.4.16.4), encoded by SEED_fig_6666666_289152_peg_1995.
- Two linked disacharide pentapeptide murein units (uncrosslinked, middle of chain) -> D-Alanyl-D-alanine + Two disacharide linked murein units, pentapeptide corsslinked tripeptide (A2pm->A2pm) (middle of chain) in the periplasm. Murein crosslinking transpeptidase 1B:(A2pm->A2pm) (periplasm), encoded by SEED_fig_6666666_289152_peg_1743.
- H2O + Two disacharide linked murein units, pentapeptide corsslinked tripeptide (A2pm->A2pm) (middle of chain) -> D-Alanyl-D-alanine + Two disacharide linked murein units, tripeptide crosslinked tripeptide (A2pm->A2pm) (middle of chain) in the periplasm. Murein L,D-carboxypeptidase (murein5px3p) (periplasm) (EC 3.4.17.13), no gene assigned.
- H2O + Two linked disacharide pentapeptide murein units (uncrosslinked, middle of chain) -> D-Alanine + Two linked disacharide pentapeptide and tetrapeptide murein units (uncrosslinked, middle of chain) in the periplasm. Murein D,D-carboxypeptidase (murein5p5p) (periplasm) (EC 3.4.16.4), encoded by SEED_fig_6666666_289152_peg_1995.
- H2O + Two linked disacharide pentapeptide and tetrapeptide murein units (uncrosslinked, middle of chain) -> D-Alanine + Two linked disacharide tetrapeptide murein units (uncrosslinked, middle of chain) in the periplasm. Murein D,D-carboxypeptidase (murein5p4p) (periplasm) (EC 3.4.16.4), encoded by SEED_fig_6666666_289152_peg_1995.
- Undecaprenyl-diphospho-N-acetylmuramoyl-(N-acetylglucosamine)-L-ala-D-glu-meso-2,6-diaminopimeloyl-D-ala-D-ala [cytosol] + Two linked disacharide pentapeptide murein units (uncrosslinked, middle of chain) [periplasm] -> H+ [cytosol] + Undecaprenyl diphosphate [cytosol] + Three linked disacharide pentapeptide murein units (uncrosslinked, middle of chain) [periplasm]. Murein polymerizing transglycosylase 2 (three linked units), encoded by SEED_fig_6666666_289152_peg_1452.
- Three linked disacharide pentapeptide murein units (uncrosslinked, middle of chain) -> 2 D-Alanine + Three disacharide linked murein units (pentapeptide crosslinked tetrapeptide (A2pm->D-ala) tetrapeptide corsslinked tetrapeptide (A2pm->D-ala)) (middle of chain) in the periplasm. Murein crosslinking transpeptidase 1A:(A2pm->D-ala) (periplasm), encoded by SEED_fig_6666666_289152_peg_1743.
- H2O + Three disacharide linked murein units (pentapeptide crosslinked tetrapeptide (A2pm->D-ala) tetrapeptide corsslinked tetrapeptide (A2pm->D-ala)) (middle of chain) -> D-Alanine + Three disacharide linked murein units (tetrapeptide crosslinked tetrapeptide (A2pm->D-ala) & tetrapeptide corsslinked tetrapeptide (A2pm->D-ala)) (middle of chain) in the periplasm. Murein D,D-carboxypeptidase (murein5px4px4p) (periplasm) (EC 3.4.16.4), encoded by SEED_fig_6666666_289152_peg_1995.

Genes: SEED_fig_6666666_289152_peg_1206, SEED_fig_6666666_289152_peg_1743, SEED_fig_6666666_289152_peg_1995, SEED_fig_6666666_289152_peg_1141, SEED_fig_6666666_289152_peg_1452, SEED_fig_6666666_289152_peg_3658